De Novo Triacylglycerol Biosynthesis TG(i-24:0/i-19:0/i-13:0) (PW167980)

Organism: Bos taurus
Category: Metabolic
Propagated by homology from PW044099

Summary
A triglyceride (TG, triacylglycerol, TAG, or triacylglyceride) is an ester derived from glycerol and three fatty acids. Triglycerides are the main constituents of body fat in humans and other animals, as well as vegetable fat. They are also present in the blood to enable the bidirectional transference of adipose fat and blood glucose from the liver, and are a major component of human skin oils. (Wikipedia) De novo biosynthesis of triglycerides is also known as the phosphatidic acid pathway, and it is mainly associated with the liver and adipose tissue. All membrane-localized enzymes are coloured dark green in the image. First, dihydroxyacetone phosphate (or glycerone phosphate) from glycolysis is used by the cytosolic enzyme glycerol-3-phosphate dehydrogenase [NAD(+)] to synthesize sn-glycerol 3-phosphate. Second, the mitochondrial outer membrane enzyme glycerol-3-phosphate acyltransferase esterifies an acyl-group to the sn-1 position of sn-glycerol 3-phosphate to form 1-acyl-sn-glycerol 3-phosphate (lysophosphatidic acid or LPA). The next three steps are localized to the endoplasmic reticulum membrane. The enzyme 1-acyl-sn-glycerol-3-phosphate acyltransferase converts LPA into phosphatidic acid (1,2-diacyl-sn-glycerol 3-phosphate) by esterifying an acyl-group to the sn-2 position of the glycerol backbone. Next, magnesium-dependent phosphatidate phosphatase catalyzes the conversion of phosphatidic acid into diacylglycerol. Last, the enzyme diacylglycerol O-acyltransferase synthesizes triacylglycerol from diacylglycerol and a fatty acyl-CoA.

Proteins
Glycerol-3-phosphate dehydrogenase [NAD(+)], cytoplasmic (GPD1, Q5EA88)

Metabolites
Coenzyme A; DG(i-24:0/i-19:0/0:0); Dihydroxyacetone phosphate; Glycerol 3-phosphate; Hydrogen Ion; Isononadecanoyl-CoA; Isotetracosanoyl-CoA; Isotridecanoyl-CoA; LysoPA(i-24:0/0:0); NAD; NADH; PA(i-24:0/i-19:0); Phosphate; TG(i-24:0/i-19:0/i-13:0); Water

Reactions among these elements
1. Dihydroxyacetone phosphate + NADH => Glycerol 3-phosphate + NAD; catalysed by Glycerol-3-phosphate dehydrogenase [NAD(+)], cytoplasmic (GPD1)
2. Isotetracosanoyl-CoA + Glycerol 3-phosphate => Coenzyme A + LysoPA(i-24:0/0:0); catalysed by Glycerol-3-phosphate acyltransferase (GNPAT)
3. LysoPA(i-24:0/0:0) + Isononadecanoyl-CoA => Coenzyme A + PA(i-24:0/i-19:0); catalysed by 1-Acyl-sn-glycerol-3-phosphate acyltransferase
4. PA(i-24:0/i-19:0) + Water => DG(i-24:0/i-19:0/0:0) + Phosphate; catalysed by Phosphatidate phosphatase
5. DG(i-24:0/i-19:0/0:0) + Isotridecanoyl-CoA => TG(i-24:0/i-19:0/i-13:0) + Coenzyme A; catalysed by Diacylglycerol O-acyltransferase